Pentose phosphate pathway in Burkholderia gladioli
Subsystem of Burkholderia.gladioli_8_model (LanCong07/maize), a genome-scale metabolic model of Burkholderia gladioli. It holds 5 reactions.
The model file names no subsystems; reactions are grouped by the subsystem or pathway that their identifiers have in BiGG, VMH, KEGG or MetaCyc, so a group may be only a fragment of its pathway.

- 2-Dehydro-3-deoxy-D-gluconate 6-phosphate → Glyceraldehyde 3-phosphate + Pyruvate in the cytosol. 2-dehydro-3-deoxy-phosphogluconate aldolase (EC 4.1.2.14, 4.1.2.55), no gene assigned. Rhea 17089, 17090; KEGG R05605; MetaNetX MNXR97897.
- Glyceraldehyde 3-phosphate + Sedoheptulose 7-phosphate ⇌ D-Erythrose 4-phosphate + D-Fructose 6-phosphate in the cytosol. Transaldolase (EC 2.2.1.2), no gene assigned. Rhea 17053, 17054; KEGG R01827; MetaNetX MNXR104715.
- Alpha-D-Ribose 5-phosphate + D-Xylulose 5-phosphate ⇌ Glyceraldehyde 3-phosphate + Sedoheptulose 7-phosphate in the cytosol. Transketolase (EC 2.2.1.1), no gene assigned. MetaNetX MNXR104868.
- Alpha-D-Ribose 5-phosphate ⇌ D-Ribulose 5-phosphate in the cytosol. Ribose-5-phosphate isomerase (EC 5.3.1.6), no gene assigned. MetaNetX MNXR104084.
- D-Ribulose 5-phosphate ⇌ D-Xylulose 5-phosphate in the cytosol. Ribulose 5-phosphate 3-epimerase (EC 5.1.3.1), no gene assigned. Rhea 13677, 13678; KEGG R01529; MetaNetX MNXR104083.